AGORA2 Enterococcus faecium UAA947: Nucleotide salvage pathway
Organism: Enterococcus faecium UAA947
4 reactions and 4 genes.

- Adenine + 5-Phospho-alpha-D-ribose 1-diphosphate → AMP + Diphosphate in the cytosol. Adenine Phosphoribosyltransferase (EC 2.4.2.7, 2.4.2.8), encoded by U9E_RS06075. Rhea 16612; KEGG R00190; MetaNetX MNXR95482.
- Guanine + 5-Phospho-alpha-D-ribose 1-diphosphate → GMP + Diphosphate in the cytosol. Guanine Phosphoribosyltransferase (EC 2.4.2.22, 2.4.2.7, 2.4.2.8), encoded by U9E_RS05035. Rhea 25427; KEGG R01229; MetaNetX MNXR100409.
- Hypoxanthine + 5-Phospho-alpha-D-ribose 1-diphosphate → IMP + Diphosphate in the cytosol. Hypoxanthine Phosphoribosyltransferase (Hypoxanthine) (EC 2.4.2.8), encoded by U9E_RS05035. Rhea 17976; KEGG R01132; MetaNetX MNXR100752.
- 5-Phospho-alpha-D-ribose 1-diphosphate + uracil → Diphosphate + UMP in the cytosol. uracil phosphoribosyltransferase (EC 2.4.2.9), encoded by (U9E_RS05875 or U9E_RS13970) and U9E_RS05875. KEGG R00966; MetaNetX MNXR105142.